Pentose phosphate pathway in Tyzzerella nexilis DSM 1787
Subsystem of EMBL GEMs Tyzzerella nexilis DSM 1787, a genome-scale metabolic model of Tyzzerella nexilis DSM 1787. It holds 8 reactions and 7 genes.
The model file names no subsystems; reactions are grouped by the subsystem or pathway that their identifiers have in BiGG, VMH, KEGG or MetaCyc, so a group may be only a fragment of its pathway.

1. Glucose 6 phosphate isomerase (G6PI), EC 5.3.1.9
   D-Glucose 6-phosphate <=> Beta D glucose 6 phosphate  (cytosol)
   Genes: AC6I4R_RS16935

2. Ribose-5-phosphate isomerase (RPI), EC 5.3.1.6
   Alpha-D-Ribose 5-phosphate <=> D-Ribulose 5-phosphate  (cytosol)
   Genes: rpiB

3. Ribulose 5-phosphate 3-epimerase (RPE), EC 5.1.3.1
   D-Ribulose 5-phosphate <=> D-Xylulose 5-phosphate  (cytosol)
   Genes: rpe

4. Transketolase (TKT1), EC 2.2.1.1
   Alpha-D-Ribose 5-phosphate + D-Xylulose 5-phosphate <=> Glyceraldehyde 3-phosphate + Sedoheptulose 7-phosphate  (cytosol)
   Genes: AC6I4R_RS00730 and AC6I4R_RS00725

5. Transaldolase (TALA), EC 2.2.1.2
   Glyceraldehyde 3-phosphate + Sedoheptulose 7-phosphate <=> D-Erythrose 4-phosphate + D-Fructose 6-phosphate  (cytosol)
   Genes: fsa

6. Sedoheptulose 1,7-bisphosphate D-glyceraldehyde-3-phosphate-lyase (FBA3), EC 4.1.2.13
   Sedoheptulose 1,7-bisphosphate <=> Dihydroxyacetone phosphate + D-Erythrose 4-phosphate  (cytosol)

7. Transketolase (TKT2), EC 2.2.1.1
   D-Erythrose 4-phosphate + D-Xylulose 5-phosphate <=> D-Fructose 6-phosphate + Glyceraldehyde 3-phosphate  (cytosol)
   Genes: AC6I4R_RS00730 and AC6I4R_RS00725

8. Phosphofructokinase (s7p) (PFK_3), EC 2.7.1.11
   ATP + Sedoheptulose 7-phosphate => ADP + H+ + Sedoheptulose 1,7-bisphosphate  (cytosol)
   Genes: pfkA